One subsystem of Path2Models BMID000000142294, a genome-scale metabolic model of Methanolobus psychrophilus R15: 3 reactions and 5 genes.
The model assigns no subsystems; reactions are grouped by the KEGG pathway of their KEGG reaction, so a group may be only a fragment of its pathway. Arrows are two-way because the pipeline did not curate directions.

- acetate + L-cysteine zwitterion <-> O-acetyl-L-serine zwitterion + hydrogen sulfide in the intracellular. O3-acetyl-L-serine:hydrogen-sulfide 2-amino-2-carboxyethyltransferase (EC 2.5.1.47, 2.5.1.49, 2.5.1.65, 4.2.99.8), encoded by Mpsy_1740.
- CoA + O-acetyl-L-serine zwitterion <-> acetyl-CoA(4-) + L-serine in the intracellular. acetyl-CoA:L-serine O-acetyltransferase (EC 2.3.1.30), encoded by Mpsy_1741 or Mpsy_2405.
- H(+) + thioredoxin disulfide + adenosine 3',5'-bisphosphate + HSO(3)(-) <-> thioredoxin + 3'-phosphoadenosine-5'-phosphosulfate in the intracellular. adenosine 3',5'-bisphosphate,sulfite:oxidized-thioredoxin oxidoreductase (3'-phosphoadenosine-5'-phosphosulfate -forming) (EC 1.8.4.8), encoded by Mpsy_1635 or Mpsy_2380.

Genes: Mpsy_1740, Mpsy_1741, Mpsy_2405, Mpsy_1635, Mpsy_2380

Subsystem: Sulfur metabolism